# De Novo Triacylglycerol Biosynthesis TG(i-22:0/21:0/12:0) (PW166894)

Organism: Bos taurus
Category: Metabolic
Propagated by homology from PW042774

## Summary
A triglyceride (TG, triacylglycerol, TAG, or triacylglyceride) is an ester derived from glycerol and three fatty acids. Triglycerides are the main constituents of body fat in humans and other animals, as well as vegetable fat. They are also present in the blood to enable the bidirectional transference of adipose fat and blood glucose from the liver, and are a major component of human skin oils. (Wikipedia) De novo biosynthesis of triglycerides is also known as the phosphatidic acid pathway, and it is mainly associated with the liver and adipose tissue. All membrane-localized enzymes are coloured dark green in the image. First, dihydroxyacetone phosphate (or glycerone phosphate) from glycolysis is used by the cytosolic enzyme glycerol-3-phosphate dehydrogenase [NAD(+)] to synthesize sn-glycerol 3-phosphate. Second, the mitochondrial outer membrane enzyme glycerol-3-phosphate acyltransferase esterifies an acyl-group to the sn-1 position of sn-glycerol 3-phosphate to form 1-acyl-sn-glycerol 3-phosphate (lysophosphatidic acid or LPA). The next three steps are localized to the endoplasmic reticulum membrane. The enzyme 1-acyl-sn-glycerol-3-phosphate acyltransferase converts LPA into phosphatidic acid (1,2-diacyl-sn-glycerol 3-phosphate) by esterifying an acyl-group to the sn-2 position of the glycerol backbone. Next, magnesium-dependent phosphatidate phosphatase catalyzes the conversion of phosphatidic acid into diacylglycerol. Last, the enzyme diacylglycerol O-acyltransferase synthesizes triacylglycerol from diacylglycerol and a fatty acyl-CoA.

## Proteins
Glycerol-3-phosphate dehydrogenase [NAD(+)], cytoplasmic (GPD1, Q5EA88)

## Metabolites
Coenzyme A; DG(i-22:0/21:0/0:0); Dihydroxyacetone phosphate; Glycerol 3-phosphate; Heneicosanoyl-CoA; Hydrogen Ion; Isodocosanoyl-CoA; Lauroyl-CoA; LysoPA(i-22:0/0:0); NAD; NADH; PA(i-22:0/21:0); Phosphate; TG(i-22:0/21:0/12:0); Water

## Reactions among these elements
1. Dihydroxyacetone phosphate + NADH => Glycerol 3-phosphate + NAD; enzyme: Glycerol-3-phosphate dehydrogenase [NAD(+)], cytoplasmic (GPD1)
2. Isodocosanoyl-CoA + Glycerol 3-phosphate => Coenzyme A + LysoPA(i-22:0/0:0); enzyme: Glycerol-3-phosphate acyltransferase (GNPAT)
3. LysoPA(i-22:0/0:0) + Heneicosanoyl-CoA => Coenzyme A + PA(i-22:0/21:0); enzyme: 1-Acyl-sn-glycerol-3-phosphate acyltransferase
4. PA(i-22:0/21:0) + Water => DG(i-22:0/21:0/0:0) + Phosphate; enzyme: Phosphatidate phosphatase
5. DG(i-22:0/21:0/0:0) + Lauroyl-CoA => TG(i-22:0/21:0/12:0) + Coenzyme A; enzyme: Diacylglycerol O-acyltransferase